Pathway: Pinene, camphor and geraniol degradation - Phaeobacter sp. LSS9
KEGG pathway phq00907
Organism: Phaeobacter sp. LSS9 (Prokaryotes > Bacteria > Alphaproteobacteria > Phaeobacter)
Projected from a reference pathway through KEGG orthologs, so not all of it need apply to this organism.
Class: Metabolism > Metabolism of terpenoids and polyketides

[Reactions]
  3-Hydroxy-3-(4-methylpent-3-en-1-yl)glutaryl-CoA => 7-Methyl-3-oxo-6-octenoyl-CoA. 3-Hydroxy-3-(4-methylpent-3-en-1-yl)glutaryl-CoA <=> 7-Methyl-3-oxo-6-octenoyl-CoA + Acetate (R08090, EC 4.1.3.4). Catalysed by hydroxymethylglutaryl-CoA lyase: D1820_00930.
  (2E)-5-Methylhexa-2,4-dienoyl-CoA => 3-Hydroxy-5-methylhex-4-enoyl-CoA. (2E)-5-Methylhexa-2,4-dienoyl-CoA + H2O <=> 3-Hydroxy-5-methylhex-4-enoyl-CoA (R08093, EC 4.2.1.17). Catalysed by 3-hydroxyacyl-CoA dehydrogenase / enoyl-CoA hydratase / 3-hydroxybutyryl-CoA epimerase: D1820_02040.
  3-Hydroxy-5-methylhex-4-enoyl-CoA => 5-Methyl-3-oxo-4-hexenoyl-CoA. 3-Hydroxy-5-methylhex-4-enoyl-CoA + NAD+ <=> 5-Methyl-3-oxo-4-hexenoyl-CoA + NADH + H+ (R08094, EC 1.1.1.35). Catalysed by 3-hydroxyacyl-CoA dehydrogenase / enoyl-CoA hydratase / 3-hydroxybutyryl-CoA epimerase: D1820_02040.
  cis-2-Methyl-5-isopropylhexa-2,5-dienoyl-CoA => 3-Hydroxy-2,6-dimethyl-5-methylene-heptanoyl-CoA. cis-2-Methyl-5-isopropylhexa-2,5-dienoyl-CoA + H2O <=> 3-Hydroxy-2,6-dimethyl-5-methylene-heptanoyl-CoA (R06411, EC 4.2.1.17). Catalysed by 3-hydroxyacyl-CoA dehydrogenase / enoyl-CoA hydratase / 3-hydroxybutyryl-CoA epimerase: D1820_02040.
  trans-2-Methyl-5-isopropylhexa-2,5-dienoyl-CoA => 3-Hydroxy-2,6-dimethyl-5-methylene-heptanoyl-CoA. trans-2-Methyl-5-isopropylhexa-2,5-dienoyl-CoA + H2O <=> 3-Hydroxy-2,6-dimethyl-5-methylene-heptanoyl-CoA (R06412, EC 4.2.1.17). Catalysed by 3-hydroxyacyl-CoA dehydrogenase / enoyl-CoA hydratase / 3-hydroxybutyryl-CoA epimerase: D1820_02040.
